Biosynthesis of cofactors - Mannheimia haemolytica USDA-ARS-USMARC-184
KEGG pathway mhat01240
Organism: Mannheimia haemolytica USDA-ARS-USMARC-184 (Prokaryotes > Bacteria > other Gammaproteobacteria > Mannheimia)
Derived from the reference map by orthology, which does not show that the pathway is active here.
Class: Pathway map

Heme biosynthesis, plants and bacteria, glutamate => heme (module M00121, complete in this genome):
1. L-Glutamate => L-Glutamyl-tRNA(Glu). tRNA(Glu) + L-Glutamate + ATP <=> L-Glutamyl-tRNA(Glu) + Diphosphate + AMP (R05578, EC 6.1.1.17). Catalysed by glutamyl-tRNA synthetase: gltX (B824_5730).
2. L-Glutamyl-tRNA(Glu) => (S)-4-Amino-5-oxopentanoate. L-Glutamyl-tRNA(Glu) + NADPH + H+ <=> (S)-4-Amino-5-oxopentanoate + tRNA(Glu) + NADP+ (R04109, EC 1.2.1.70). Catalysed by glutamyl-tRNA reductase: hemA (B824_9190).
3. (S)-4-Amino-5-oxopentanoate => 5-Aminolevulinate. 5-Aminolevulinate <=> (S)-4-Amino-5-oxopentanoate (R02272, EC 5.4.3.8). Catalysed by glutamate-1-semialdehyde 2,1-aminomutase: hemL (B824_3540).
4. 5-Aminolevulinate => Porphobilinogen. 2 5-Aminolevulinate <=> Porphobilinogen + 2 H2O (R00036, EC 4.2.1.24). Catalysed by porphobilinogen synthase: hemB (B824_5170).
5. Porphobilinogen => Hydroxymethylbilane. 4 Porphobilinogen + H2O <=> Hydroxymethylbilane + 4 Ammonia (R00084, EC 2.5.1.61). Catalysed by hydroxymethylbilane synthase: hemC (B824_17590).
6. Hydroxymethylbilane => Uroporphyrinogen III. Hydroxymethylbilane <=> Uroporphyrinogen III + H2O (R03165, EC 4.2.1.75). Catalysed by uroporphyrinogen-III synthase: B824_17600.
7. Uroporphyrinogen III => Coproporphyrinogen III. Uroporphyrinogen III <=> Coproporphyrinogen III + 4 CO2 (R03197, EC 4.1.1.37). Catalysed by uroporphyrinogen decarboxylase: hemE (B824_6050).
8. Coproporphyrinogen III => Protoporphyrinogen IX. Coproporphyrinogen III + 2 S-Adenosyl-L-methionine <=> Protoporphyrinogen IX + 2 CO2 + 2 L-Methionine + 2 5'-Deoxyadenosine (R06895, EC 1.3.98.3). Catalysed by oxygen-independent coproporphyrinogen III oxidase: hemN (B824_16700).
9. Protoporphyrinogen IX => Protoporphyrin. Protoporphyrinogen IX + 3 Quinone <=> Protoporphyrin + 3 Hydroquinone (R09489, EC 1.3.5.3). Catalysed by menaquinone-dependent protoporphyrinogen oxidase: hemG (B824_2090).
10. Protoporphyrin => Heme. Protoporphyrin + Fe2+ <=> Heme + 2 H+ (R00310, EC 4.98.1.1). Catalysed by protoporphyrin/coproporphyrin ferrochelatase: hemH (B824_22510).

Pimeloyl-ACP biosynthesis, BioC-BioH pathway, malonyl-ACP => pimeloyl-ACP (module M00572, complete in this genome):
1. Malonyl-[acyl-carrier protein] => Malonyl-[acp] methyl ester. S-Adenosyl-L-methionine + Malonyl-[acyl-carrier protein] <=> S-Adenosyl-L-homocysteine + Malonyl-[acp] methyl ester (R09543, EC 2.1.1.197). Catalysed by malonyl-CoA O-methyltransferase: bioC (B824_15080).
2. Malonyl-[acp] methyl ester => 3-Ketoglutaryl-[acp] methyl ester. Malonyl-[acp] methyl ester + Malonyl-[acyl-carrier protein] <=> 3-Ketoglutaryl-[acp] methyl ester + CO2 + Acyl-carrier protein (R10115, EC 2.3.1.179, 2.3.1.41). Catalysed by 3-oxoacyl-[acyl-carrier-protein] synthase I: fabB (B824_19290), B824_3240; 3-oxoacyl-[acyl-carrier-protein] synthase II: B824_3280.
3. 3-Ketoglutaryl-[acp] methyl ester => 3-Hydroxyglutaryl-[acp] methyl ester. 3-Ketoglutaryl-[acp] methyl ester + NADPH + H+ <=> 3-Hydroxyglutaryl-[acp] methyl ester + NADP+ (R10116, EC 1.1.1.100). Catalysed by 3-oxoacyl-[acyl-carrier protein] reductase: fabG (B824_3270), fabG (B824_4030).
4. 3-Hydroxyglutaryl-[acp] methyl ester => Enoylglutaryl-[acp] methyl ester. 3-Hydroxyglutaryl-[acp] methyl ester <=> Enoylglutaryl-[acp] methyl ester + H2O (R10117, EC 4.2.1.59). Catalysed by 3-hydroxyacyl-[acyl-carrier-protein] dehydratase: fabZ (B824_10460).
5. Enoylglutaryl-[acp] methyl ester => Glutaryl-[acp] methyl ester. Enoylglutaryl-[acp] methyl ester + NADPH + H+ <=> Glutaryl-[acp] methyl ester + NADP+ (R10118, EC 1.3.1.10). Catalysed by enoyl-[acyl-carrier protein] reductase I: B824_11900.
6. Glutaryl-[acp] methyl ester => 3-Ketopimeloyl-[acp] methyl ester. Glutaryl-[acp] methyl ester + Malonyl-[acyl-carrier protein] <=> 3-Ketopimeloyl-[acp] methyl ester + CO2 + Acyl-carrier protein (R10119, EC 2.3.1.179, 2.3.1.41). Catalysed by 3-oxoacyl-[acyl-carrier-protein] synthase I: fabB, B824_3240; 3-oxoacyl-[acyl-carrier-protein] synthase II: B824_3280.
7. 3-Ketopimeloyl-[acp] methyl ester => 3-Hydroxypimeloyl-[acp] methyl ester. 3-Ketopimeloyl-[acp] methyl ester + NADPH + H+ <=> 3-Hydroxypimeloyl-[acp] methyl ester + NADP+ (R10120, EC 1.1.1.100). Catalysed by 3-oxoacyl-[acyl-carrier protein] reductase: fabG.
8. 3-Hydroxypimeloyl-[acp] methyl ester => Enoylpimeloyl-[acp] methyl ester. 3-Hydroxypimeloyl-[acp] methyl ester <=> Enoylpimeloyl-[acp] methyl ester + H2O (R10121, EC 4.2.1.59). Catalysed by 3-hydroxyacyl-[acyl-carrier-protein] dehydratase: fabZ.
9. Enoylpimeloyl-[acp] methyl ester => Pimeloyl-[acyl-carrier protein] methyl ester. Enoylpimeloyl-[acp] methyl ester + NADPH + H+ <=> Pimeloyl-[acyl-carrier protein] methyl ester + NADP+ (R10122, EC 1.3.1.10). Catalysed by enoyl-[acyl-carrier protein] reductase I: B824_11900.
10. Pimeloyl-[acyl-carrier protein] methyl ester => Pimeloyl-[acyl-carrier protein]. Pimeloyl-[acyl-carrier protein] methyl ester + H2O <=> Pimeloyl-[acyl-carrier protein] + Methanol (R09725, EC 3.1.1.85). Catalysed by pimeloyl-[acyl-carrier protein] methyl ester esterase: B824_15090.

Menaquinone biosynthesis, chorismate (+ polyprenyl-PP) => menaquinol (module M00116, complete in this genome):
1. Chorismate <=> Isochorismate (R01717, EC 5.4.4.2). Catalysed by menaquinone-specific isochorismate synthase: B824_18290.
2. Isochorismate => 2-Succinyl-5-enolpyruvyl-6-hydroxy-3-cyclohexene-1-carboxylate. Isochorismate + 2-Oxoglutarate <=> 2-Succinyl-5-enolpyruvyl-6-hydroxy-3-cyclohexene-1-carboxylate + CO2 (R08165, EC 2.2.1.9). Catalysed by 2-succinyl-5-enolpyruvyl-6-hydroxy-3-cyclohexene-1-carboxylate synthase: menD (B824_23760).
3. 2-Succinyl-5-enolpyruvyl-6-hydroxy-3-cyclohexene-1-carboxylate => (1R,6R)-6-Hydroxy-2-succinylcyclohexa-2,4-diene-1-carboxylate. 2-Succinyl-5-enolpyruvyl-6-hydroxy-3-cyclohexene-1-carboxylate <=> (1R,6R)-6-Hydroxy-2-succinylcyclohexa-2,4-diene-1-carboxylate + Pyruvate (R08166, EC 4.2.99.20). Catalysed by 2-succinyl-6-hydroxy-2,4-cyclohexadiene-1-carboxylate synthase: menH (B824_23770).
4. (1R,6R)-6-Hydroxy-2-succinylcyclohexa-2,4-diene-1-carboxylate => 2-Succinylbenzoate. 2-Succinylbenzoate + H2O <=> (1R,6R)-6-Hydroxy-2-succinylcyclohexa-2,4-diene-1-carboxylate (R04031, EC 4.2.1.113). Catalysed by o-succinylbenzoate synthase: menC (B824_8480).
5. 2-Succinylbenzoate => 2-Succinylbenzoyl-CoA. ATP + 2-Succinylbenzoate + CoA <=> AMP + Diphosphate + 2-Succinylbenzoyl-CoA (R04030, EC 6.2.1.26). Catalysed by o-succinylbenzoate---CoA ligase: menE (B824_10980).
6. 2-Succinylbenzoyl-CoA => 1,4-Dihydroxy-2-naphthoyl-CoA. 2-Succinylbenzoyl-CoA <=> 1,4-Dihydroxy-2-naphthoyl-CoA + H2O (R07263, EC 4.1.3.36). Catalysed by naphthoate synthase: menB (B824_5680).
7. 1,4-Dihydroxy-2-naphthoyl-CoA => 1,4-Dihydroxy-2-naphthoate. 1,4-Dihydroxy-2-naphthoyl-CoA + H2O <=> 1,4-Dihydroxy-2-naphthoate + CoA (R07262, EC 3.1.2.28). Catalysed by 1,4-dihydroxy-2-naphthoyl-CoA hydrolase: B824_3050.
8. 1,4-Dihydroxy-2-naphthoate + all-trans-Polyprenyl diphosphate => Demethylmenaquinol. all-trans-Polyprenyl diphosphate + 1,4-Dihydroxy-2-naphthoate <=> Demethylmenaquinol + Diphosphate + CO2 (R10757, EC 2.5.1.74). Catalysed by 1,4-dihydroxy-2-naphthoate polyprenyltransferase: B824_22330.
9. Demethylmenaquinol => Menaquinol. Demethylmenaquinol + S-Adenosyl-L-methionine <=> Menaquinol + S-Adenosyl-L-homocysteine (R09736, EC 2.1.1.163). Catalysed by demethylmenaquinone methyltransferase / 2-methoxy-6-polyprenyl-1,4-benzoquinol methylase: ubiE (B824_5250).

Ubiquinone biosynthesis, prokaryotes, chorismate (+ polyprenyl-PP) => ubiquinol (module M00117, complete in this genome):
1. Chorismate <=> 4-Hydroxybenzoate. 4-Hydroxybenzoate + Pyruvate <=> Chorismate (R01302, EC 4.1.3.40). Catalysed by chorismate lyase: B824_1670.
2. 4-Hydroxybenzoate + all-trans-Polyprenyl diphosphate => 4-Hydroxy-3-polyprenylbenzoate. all-trans-Polyprenyl diphosphate + 4-Hydroxybenzoate <=> 4-Hydroxy-3-polyprenylbenzoate + Diphosphate (R05000, EC 2.5.1.39). Catalysed by 4-hydroxybenzoate polyprenyltransferase: ubiA (B824_16140).
3. 4-Hydroxy-3-polyprenylbenzoate => 2-Polyprenylphenol. 2-Polyprenylphenol + CO2 <=> 4-Hydroxy-3-polyprenylbenzoate (R04985, EC 4.1.1.98). Catalysed by 4-hydroxy-3-polyprenylbenzoate decarboxylase: ubiD (B824_5960); flavin prenyltransferase: B824_14190.
4. 2-Polyprenylphenol => 2-Polyprenyl-6-hydroxyphenol. 2-Polyprenylphenol + NADPH + H+ + Oxygen <=> 2-Polyprenyl-6-hydroxyphenol + NADP+ + H2O (R08768, EC 1.14.13.240). Catalysed by 2-polyprenylphenol 6-hydroxylase: B824_19510.
5. 2-Polyprenyl-6-hydroxyphenol => 2-Polyprenyl-6-methoxyphenol. 2-Polyprenyl-6-hydroxyphenol + S-Adenosyl-L-methionine <=> 2-Polyprenyl-6-methoxyphenol + S-Adenosyl-L-homocysteine (R08769, EC 2.1.1.222). Catalysed by 2-polyprenyl-6-hydroxyphenyl methylase / 3-demethylubiquinone-9 3-methyltransferase: ubiG (B824_7810).
6. 2-Polyprenyl-6-methoxyphenol => 2-Methoxy-6-all-trans-polyprenyl-1,4-benzoquinol. 2-Polyprenyl-6-methoxyphenol + Oxygen <=> 2-Methoxy-6-all-trans-polyprenyl-1,4-benzoquinol + H2O (R12658, EC 1.14.13.-). Catalysed by 2-octaprenyl-6-methoxyphenol hydroxylase: ubiH (B824_7960).
7. 2-Methoxy-6-all-trans-polyprenyl-1,4-benzoquinol => 5-Methoxy-2-methyl-3-(all-trans-polyprenyl)benzene-1,4-diol. S-Adenosyl-L-methionine + 2-Methoxy-6-all-trans-polyprenyl-1,4-benzoquinol <=> S-Adenosyl-L-homocysteine + 5-Methoxy-2-methyl-3-(all-trans-polyprenyl)benzene-1,4-diol (R09737, EC 2.1.1.201). Catalysed by demethylmenaquinone methyltransferase / 2-methoxy-6-polyprenyl-1,4-benzoquinol methylase: ubiE.
8. 5-Methoxy-2-methyl-3-(all-trans-polyprenyl)benzene-1,4-diol => 3-Demethylubiquinol. 5-Methoxy-2-methyl-3-(all-trans-polyprenyl)benzene-1,4-diol + Reduced acceptor + Oxygen <=> 3-Demethylubiquinol + Acceptor + H2O (R12067, EC 1.14.99.60). Catalysed by 3-demethoxyubiquinol 3-hydroxylase: ubiF (B824_23920).
9. 3-Demethylubiquinol => Ubiquinol. S-Adenosyl-L-methionine + 3-Demethylubiquinol <=> S-Adenosyl-L-homocysteine + Ubiquinol (R12657, EC 2.1.1.64). Catalysed by 2-polyprenyl-6-hydroxyphenyl methylase / 3-demethylubiquinone-9 3-methyltransferase: ubiG.

Tetrahydrofolate biosynthesis, GTP => THF (module M00126, complete in this genome):
1. GTP => Formamidopyrimidine nucleoside triphosphate. GTP + H2O <=> Formamidopyrimidine nucleoside triphosphate (R00428, EC 3.5.4.16). Catalysed by GTP cyclohydrolase IA: folE (B824_17700).
2. Formamidopyrimidine nucleoside triphosphate => 2,5-Diaminopyrimidine nucleoside triphosphate. Formamidopyrimidine nucleoside triphosphate + H2O <=> 2,5-Diaminopyrimidine nucleoside triphosphate + Formate (R05046, EC 3.5.4.16). Catalysed by GTP cyclohydrolase IA: folE.
3. 2,5-Diaminopyrimidine nucleoside triphosphate <=> 2,5-Diamino-6-(5'-triphosphoryl-3',4'-trihydroxy-2'-oxopentyl)-amino-4-oxopyrimidine (R05048, EC 3.5.4.16). Catalysed by GTP cyclohydrolase IA: folE.
4. 2,5-Diamino-6-(5'-triphosphoryl-3',4'-trihydroxy-2'-oxopentyl)-amino-4-oxopyrimidine => 7,8-Dihydroneopterin 3'-triphosphate. 7,8-Dihydroneopterin 3'-triphosphate + H2O <=> 2,5-Diamino-6-(5'-triphosphoryl-3',4'-trihydroxy-2'-oxopentyl)-amino-4-oxopyrimidine (R04639, EC 3.5.4.16). Catalysed by GTP cyclohydrolase IA: folE.
5. 7,8-Dihydroneopterin 3'-triphosphate => Dihydroneopterin phosphate. 7,8-Dihydroneopterin 3'-triphosphate + H2O <=> Dihydroneopterin phosphate + Diphosphate (R04638, EC 3.6.1.67). Catalysed by dihydroneopterin triphosphate diphosphatase: nudB (B824_20970).
6. Dihydroneopterin phosphate => 7,8-Dihydroneopterin. Reaction R04621. No gene is listed for this step.
7. 7,8-Dihydroneopterin => 6-(Hydroxymethyl)-7,8-dihydropterin. 7,8-Dihydroneopterin <=> Glycolaldehyde + 6-(Hydroxymethyl)-7,8-dihydropterin (R03504, EC 4.1.2.25). Catalysed by 7,8-dihydroneopterin aldolase/epimerase/oxygenase: folB (B824_17500).
8. 6-(Hydroxymethyl)-7,8-dihydropterin => 6-Hydroxymethyl-7,8-dihydropterin diphosphate. ATP + 6-(Hydroxymethyl)-7,8-dihydropterin <=> AMP + 6-Hydroxymethyl-7,8-dihydropterin diphosphate (R03503, EC 2.7.6.3). Catalysed by 2-amino-4-hydroxy-6-hydroxymethyldihydropteridine diphosphokinase: folK (B824_19040).
9. From the product of step 7: 6-(Hydroxymethyl)-7,8-dihydropterin => Dihydropteroate. 6-(Hydroxymethyl)-7,8-dihydropterin + 4-Aminobenzoate <=> Dihydropteroate + H2O (R03066, EC 2.5.1.15). Catalysed by dihydropteroate synthase: folP (B824_5460).
10. From the product of step 8: 6-Hydroxymethyl-7,8-dihydropterin diphosphate => Dihydropteroate. 6-Hydroxymethyl-7,8-dihydropterin diphosphate + 4-Aminobenzoate <=> Diphosphate + Dihydropteroate (R03067, EC 2.5.1.15). Catalysed by dihydropteroate synthase: folP.
11. Dihydropteroate => Dihydrofolate. ATP + Dihydropteroate + L-Glutamate <=> ADP + Orthophosphate + Dihydrofolate (R02237, EC 6.3.2.12, 6.3.2.17). Catalysed by dihydrofolate synthase / folylpolyglutamate synthase: folC (B824_12870).
12. Dihydrofolate <=> Tetrahydrofolate. Tetrahydrofolate + NAD+ <=> Dihydrofolate + NADH + H+ (R00936, EC 1.5.1.3). Catalysed by dihydrofolate reductase: folA (B824_10190). Alternatively: Tetrahydrofolate + NADP+ <=> Dihydrofolate + NADPH + H+ (R00939, EC 1.5.1.3). Catalysed by dihydrofolate reductase: folA.

Pyrimidine ribonucleotide biosynthesis, UMP => UDP/UTP,CDP/CTP (module M00052, complete in this genome):
1. UMP <=> UDP. ATP + UMP <=> ADP + UDP (R00158, EC 2.7.4.22). Catalysed by uridylate kinase: pyrH (B824_16280).
2. UDP <=> UTP. ATP + UDP <=> ADP + UTP (R00156, EC 2.7.4.6). Catalysed by nucleoside-diphosphate kinase: ndk (B824_8460).
3. UTP => CTP. ATP + UTP + Ammonia <=> ADP + Orthophosphate + CTP (R00571, EC 6.3.4.2). Catalysed by CTP synthase: pyrG (B824_6400). Alternatively: ATP + UTP + L-Glutamine + H2O <=> ADP + Orthophosphate + CTP + L-Glutamate (R00573, EC 6.3.4.2). Catalysed by CTP synthase: pyrG.
4. CTP <=> CDP. ATP + CDP <=> ADP + CTP (R00570, EC 2.7.4.6). Catalysed by nucleoside-diphosphate kinase: ndk.

Coenzyme A biosynthesis, pantothenate => CoA (module M00120, complete in this genome):
1. Pantothenate => D-4'-Phosphopantothenate. ATP + Pantothenate <=> ADP + D-4'-Phosphopantothenate (R03018, EC 2.7.1.33). Catalysed by type I pantothenate kinase: coaA (B824_24600).
2. D-4'-Phosphopantothenate => (R)-4'-Phosphopantothenoyl-L-cysteine. CTP + D-4'-Phosphopantothenate + L-Cysteine <=> CMP + Diphosphate + (R)-4'-Phosphopantothenoyl-L-cysteine (R04231, EC 6.3.2.5). Catalysed by phosphopantothenoylcysteine decarboxylase / phosphopantothenate---cysteine ligase: coaBC (B824_23420).
3. (R)-4'-Phosphopantothenoyl-L-cysteine => Pantetheine 4'-phosphate. (R)-4'-Phosphopantothenoyl-L-cysteine <=> Pantetheine 4'-phosphate + CO2 (R03269, EC 4.1.1.36). Catalysed by phosphopantothenoylcysteine decarboxylase / phosphopantothenate---cysteine ligase: coaBC.
4. Pantetheine 4'-phosphate => Dephospho-CoA. ATP + Pantetheine 4'-phosphate <=> Diphosphate + Dephospho-CoA (R03035, EC 2.7.7.3). Catalysed by pantetheine-phosphate adenylyltransferase: coaD (B824_17790).
5. Dephospho-CoA => CoA. ATP + Dephospho-CoA <=> ADP + CoA (R00130, EC 2.7.1.24). Catalysed by dephospho-CoA kinase: coaE (B824_10260).

Biotin biosynthesis, pimeloyl-ACP/CoA => biotin (module M00123, complete in this genome):
1. Pimeloyl-[acyl-carrier protein] => 8-Amino-7-oxononanoate. Pimeloyl-[acyl-carrier protein] + L-Alanine <=> 8-Amino-7-oxononanoate + Acyl-carrier protein + CO2 (R10124, EC 2.3.1.47). Catalysed by 8-amino-7-oxononanoate synthase: bioF (B824_15100).
2. New starting compound: Pimeloyl-CoA => 8-Amino-7-oxononanoate. Pimeloyl-CoA + L-Alanine <=> 8-Amino-7-oxononanoate + CoA + CO2 (R03210, EC 2.3.1.47). Catalysed by 8-amino-7-oxononanoate synthase: bioF.
3. 8-Amino-7-oxononanoate => 7,8-Diaminononanoate. S-Adenosyl-L-methionine + 8-Amino-7-oxononanoate <=> S-Adenosyl-4-methylthio-2-oxobutanoate + 7,8-Diaminononanoate (R03231, EC 2.6.1.62). Catalysed by adenosylmethionine---8-amino-7-oxononanoate aminotransferase: bioA (B824_15110).
4. 7,8-Diaminononanoate => Dethiobiotin. ATP + 7,8-Diaminononanoate + CO2 <=> ADP + Orthophosphate + Dethiobiotin (R03182, EC 6.3.3.3). Catalysed by dethiobiotin synthetase: bioD (B824_13640), bioD (B824_15070).
5. Dethiobiotin => Biotin. Dethiobiotin + Sulfur donor + 2 S-Adenosyl-L-methionine + 2 e- + 2 H+ <=> Biotin + 2 L-Methionine + 2 5'-Deoxyadenosine (R01078, EC 2.8.1.6). Catalysed by biotin synthase: bioB (B824_10540).

Molybdenum cofactor biosynthesis, GTP => molybdenum cofactor (module M00880, complete in this genome):
1. GTP => (8S)-3',8-Cyclo-7,8-dihydroguanosine 5'-triphosphate. GTP + S-Adenosyl-L-methionine + Reduced acceptor <=> (8S)-3',8-Cyclo-7,8-dihydroguanosine 5'-triphosphate + 5'-Deoxyadenosine + L-Methionine + Acceptor (R09394, EC 4.1.99.22). Catalysed by GTP 3',8-cyclase: moaA (B824_12950).
2. (8S)-3',8-Cyclo-7,8-dihydroguanosine 5'-triphosphate => Precursor Z. (8S)-3',8-Cyclo-7,8-dihydroguanosine 5'-triphosphate + H2O <=> Precursor Z + Diphosphate (R11372, EC 4.6.1.17). Catalysed by cyclic pyranopterin monophosphate synthase: moaC (B824_12930).
3. Precursor Z => Molybdopterin. Precursor Z + 2 Thiocarboxy-[sulfur-carrier protein] <=> Molybdopterin + 2 Sulfur-carrier protein (R09395, EC 2.8.1.12). Catalysed by molybdopterin synthase catalytic subunit: moaE (B824_12910).
4. Molybdopterin => Adenylated molybdopterin. ATP + Molybdopterin <=> Diphosphate + Adenylated molybdopterin (R09726, EC 2.7.7.75). Catalysed by molybdopterin adenylyltransferase: mog (B824_24650).
5. Adenylated molybdopterin => Molybdoenzyme molybdenum cofactor. Adenylated molybdopterin + Molybdate <=> Molybdoenzyme molybdenum cofactor + AMP + H2O (R09735, EC 2.10.1.1). Catalysed by molybdopterin molybdotransferase: B824_16850.

Adenine ribonucleotide biosynthesis, IMP => ADP,ATP (module M00049, complete in this genome):
1. IMP => N6-(1,2-Dicarboxyethyl)-AMP. GTP + IMP + L-Aspartate <=> GDP + Orthophosphate + N6-(1,2-Dicarboxyethyl)-AMP (R01135, EC 6.3.4.4). Catalysed by adenylosuccinate synthase: purA (B824_17350).
2. N6-(1,2-Dicarboxyethyl)-AMP => AMP. N6-(1,2-Dicarboxyethyl)-AMP <=> Fumarate + AMP (R01083, EC 4.3.2.2). Catalysed by adenylosuccinate lyase: purB (B824_16160).
3. AMP => ADP. ATP + AMP <=> 2 ADP (R00127, EC 2.7.4.3). Catalysed by adenylate kinase: adk (B824_20780).
4. ADP => ATP. ATP + NDP <=> ADP + Nucleoside triphosphate (R00331, EC 2.7.4.6). Catalysed by nucleoside-diphosphate kinase: ndk.

Lipoic acid biosynthesis, plants and bacteria, octanoyl-ACP => dihydrolipoyl-E2/H (module M00881, complete in this genome):
1. Octanoyl-[acp] => [Lipoyl-carrier protein E2]-N6-octanoyl-L-lysine. Octanoyl-[acp] + Lipoyl-carrier protein E2 <=> [Lipoyl-carrier protein E2]-N6-octanoyl-L-lysine + Acyl-carrier protein (R12427, EC 2.3.1.181). Catalysed by lipoyl(octanoyl) transferase: lipB (B824_1990).
2. [Lipoyl-carrier protein E2]-N6-octanoyl-L-lysine => Enzyme N6-(dihydrolipoyl)lysine. [Lipoyl-carrier protein E2]-N6-octanoyl-L-lysine + [Fe-S] cluster scaffold protein carrying a [4Fe-4S]2+ cluster + 2 S-Adenosyl-L-methionine + 2 Reduced [2Fe-2S] ferredoxin + 8 H+ <=> Enzyme N6-(dihydrolipoyl)lysine + [Fe-S] cluster scaffold protein + 2 Hydrogen sulfide + 4 Fe2+ + 2 L-Methionine + 2 5'-Deoxyadenosine + 2 Oxidized [2Fe-2S] ferredoxin (R12423, EC 2.8.1.8). Catalysed by lipoyl synthase: lipA (B824_2000).
3. From the substrate of step 1: Octanoyl-[acp] => [Glycine cleavage system H]-N6-octanoyl-L-lysine. Octanoyl-[acp] + Glycine cleavage system H <=> [Glycine cleavage system H]-N6-octanoyl-L-lysine + Acyl-carrier protein (R12428, EC 2.3.1.181). Catalysed by lipoyl(octanoyl) transferase: lipB.
4. [Glycine cleavage system H]-N6-octanoyl-L-lysine => Dihydrolipoylprotein. [Glycine cleavage system H]-N6-octanoyl-L-lysine + [Fe-S] cluster scaffold protein carrying a [4Fe-4S]2+ cluster + 2 S-Adenosyl-L-methionine + 2 Reduced [2Fe-2S] ferredoxin + 8 H+ <=> Dihydrolipoylprotein + [Fe-S] cluster scaffold protein + 2 Hydrogen sulfide + 4 Fe2+ + 2 L-Methionine + 2 5'-Deoxyadenosine + 2 Oxidized [2Fe-2S] ferredoxin (R12424, EC 2.8.1.8). Catalysed by lipoyl synthase: lipA.

Riboflavin biosynthesis, plants and bacteria, GTP => riboflavin/FMN/FAD (module M00125, partly present):
1. GTP => 2,5-Diamino-6-(5-phospho-D-ribosylamino)pyrimidin-4(3H)-one. GTP + 4 H2O <=> Formate + 2,5-Diamino-6-(5-phospho-D-ribosylamino)pyrimidin-4(3H)-one + 2 Orthophosphate (R00425, EC 3.5.4.25). Catalysed by 3,4-dihydroxy 2-butanone 4-phosphate synthase / GTP cyclohydrolase II: B824_8790.
2. 2,5-Diamino-6-(5-phospho-D-ribosylamino)pyrimidin-4(3H)-one => 5-Amino-6-(5'-phosphoribosylamino)uracil. 2,5-Diamino-6-(5-phospho-D-ribosylamino)pyrimidin-4(3H)-one + H2O <=> 5-Amino-6-(5'-phosphoribosylamino)uracil + Ammonia (R03459, EC 3.5.4.26). Catalysed by diaminohydroxyphosphoribosylaminopyrimidine deaminase / 5-amino-6-(5-phosphoribosylamino)uracil reductase: ribD (B824_8770).
3. 5-Amino-6-(5'-phosphoribosylamino)uracil => 5-Amino-6-(5'-phospho-D-ribitylamino)uracil. 5-Amino-6-(5'-phospho-D-ribitylamino)uracil + NADP+ <=> 5-Amino-6-(5'-phosphoribosylamino)uracil + NADPH + H+ (R03458, EC 1.1.1.193). Catalysed by diaminohydroxyphosphoribosylaminopyrimidine deaminase / 5-amino-6-(5-phosphoribosylamino)uracil reductase: ribD.
4. 5-Amino-6-(5'-phospho-D-ribitylamino)uracil => 5-Amino-6-(1-D-ribitylamino)uracil. Reaction R07280. No gene is listed for this step.
5. New starting compound: D-Ribulose 5-phosphate => L-3,4-Dihydroxybutan-2-one 4-phosphate. D-Ribulose 5-phosphate <=> L-3,4-Dihydroxybutan-2-one 4-phosphate + Formate (R07281, EC 4.1.99.12). Catalysed by 3,4-dihydroxy 2-butanone 4-phosphate synthase / GTP cyclohydrolase II: B824_8790.
6. 5-Amino-6-(1-D-ribitylamino)uracil + L-3,4-Dihydroxybutan-2-one 4-phosphate => 6,7-Dimethyl-8-(D-ribityl)lumazine. 5-Amino-6-(1-D-ribitylamino)uracil + L-3,4-Dihydroxybutan-2-one 4-phosphate <=> 6,7-Dimethyl-8-(D-ribityl)lumazine + 2 H2O + Orthophosphate (R04457, EC 2.5.1.78). Catalysed by 6,7-dimethyl-8-ribityllumazine synthase: ribH (B824_8800).
7. 6,7-Dimethyl-8-(D-ribityl)lumazine => Riboflavin. 2 6,7-Dimethyl-8-(D-ribityl)lumazine <=> Riboflavin + 5-Amino-6-(1-D-ribitylamino)uracil (R00066, EC 2.5.1.9). Catalysed by riboflavin synthase: ribE (B824_8780).
8. Riboflavin => FMN. ATP + Riboflavin <=> ADP + FMN (R00549, EC 2.7.1.26). Catalysed by riboflavin kinase / FMN adenylyltransferase: ribF (B824_22180).
9. FMN => FAD. ATP + FMN <=> Diphosphate + FAD (R00161, EC 2.7.7.2). Catalysed by riboflavin kinase / FMN adenylyltransferase: ribF.

De novo pyrimidine biosynthesis, glutamine (+ PRPP) => UMP (module M00051, partly present):
1. L-Glutamine => Carbamoyl phosphate. 2 ATP + L-Glutamine + HCO3- + H2O <=> 2 ADP + Orthophosphate + L-Glutamate + Carbamoyl phosphate (R00575, EC 6.3.5.5). Catalysed by carbamoyl-phosphate synthase large subunit: carB (B824_1120); carbamoyl-phosphate synthase small subunit: carA (B824_1110).
2. Carbamoyl phosphate => N-Carbamoyl-L-aspartate. Reaction R01397. No gene is listed for this step.
3. N-Carbamoyl-L-aspartate => (S)-Dihydroorotate. Reaction R01993. No gene is listed for this step.
4. (S)-Dihydroorotate => Orotate. (S)-Dihydroorotate + Fumarate <=> Orotate + Succinate (R01867, EC 1.3.98.1). Catalysed by dihydroorotate dehydrogenase (fumarate): B824_7980. Alternatively: (S)-Dihydroorotate + Quinone <=> Orotate + Hydroquinone (R01868, EC 1.3.5.2). Catalysed by dihydroorotate dehydrogenase: pyrD (B824_14760).
5. Orotate + 5-Phospho-alpha-D-ribose 1-diphosphate => Orotidine 5'-phosphate. Orotidine 5'-phosphate + Diphosphate <=> Orotate + 5-Phospho-alpha-D-ribose 1-diphosphate (R01870, EC 2.4.2.10). Catalysed by orotate phosphoribosyltransferase: pyrE (B824_8610).
6. Orotidine 5'-phosphate => UMP. Orotidine 5'-phosphate <=> UMP + CO2 (R00965, EC 4.1.1.23). Catalysed by orotidine-5'-phosphate decarboxylase: pyrF (B824_12280).

C1-unit interconversion, prokaryotes (module M00140, partly present):
1. Tetrahydrofolate => 5,10-Methylenetetrahydrofolate. 5,10-Methylenetetrahydrofolate + Glycine + H2O <=> Tetrahydrofolate + L-Serine (R00945, EC 2.1.2.1). Catalysed by glycine hydroxymethyltransferase: glyA (B824_19820).
2. 5,10-Methylenetetrahydrofolate <=> 5,10-Methenyltetrahydrofolate. 5,10-Methylenetetrahydrofolate + NADP+ <=> 5,10-Methenyltetrahydrofolate + NADPH (R01220, EC 1.5.1.5). Catalysed by methylenetetrahydrofolate dehydrogenase (NADP+) / methenyltetrahydrofolate cyclohydrolase: folD (B824_17340).
3. 5,10-Methenyltetrahydrofolate <=> 10-Formyltetrahydrofolate. 5,10-Methenyltetrahydrofolate + H2O <=> 10-Formyltetrahydrofolate + H+ (R01655, EC 3.5.4.9). Catalysed by methylenetetrahydrofolate dehydrogenase (NADP+) / methenyltetrahydrofolate cyclohydrolase: folD.
4. 10-Formyltetrahydrofolate => Tetrahydrofolate. Reaction R00943. No gene is listed for this step.

Glutathione biosynthesis, glutamate => glutathione (module M00118, partly present):
1. L-Glutamate => gamma-L-Glutamyl-L-cysteine. ATP + L-Glutamate + L-Cysteine <=> ADP + Orthophosphate + gamma-L-Glutamyl-L-cysteine (R00894, EC 6.3.2.2). Catalysed by glutamate---cysteine ligase: gshAB (B824_4920).
2. gamma-L-Glutamyl-L-cysteine => Glutathione. ATP + gamma-L-Glutamyl-L-cysteine + Glycine <=> ADP + Orthophosphate + Glutathione (R00497, EC 6.3.2.3). Catalysed by glutamate---cysteine ligase / glutathione synthase: gshAB.

Further reactions:
  Uroporphyrinogen III => Precorrin 2. 2 S-Adenosyl-L-methionine + Uroporphyrinogen III <=> 2 S-Adenosyl-L-homocysteine + Precorrin 2 (R03194, EC 2.1.1.107). Catalysed by uroporphyrin-III C-methyltransferase: B824_17610.
  Adenylyl-[sulfur-carrier protein] => Thiocarboxy-[sulfur-carrier protein]. [Enzyme]-S-sulfanylcysteine + Adenylyl-[sulfur-carrier protein] + Reduced acceptor <=> AMP + Thiocarboxy-[sulfur-carrier protein] + [Enzyme]-cysteine + Acceptor (R07461, EC 2.8.1.4). Catalysed by tRNA uracil 4-sulfurtransferase: thiI (B824_17330).
  4-Amino-2-methyl-5-(phosphooxymethyl)pyrimidine => 4-Amino-5-hydroxymethyl-2-methylpyrimidine diphosphate. ATP + 4-Amino-2-methyl-5-(phosphooxymethyl)pyrimidine <=> ADP + 4-Amino-5-hydroxymethyl-2-methylpyrimidine diphosphate (R04509, EC 2.7.4.7). Catalysed by hydroxymethylpyrimidine kinase / phosphomethylpyrimidine kinase / thiamine-phosphate diphosphorylase: thiE (B824_21230).
  4-Amino-5-hydroxymethyl-2-methylpyrimidine diphosphate + 2-(2-Carboxy-4-methylthiazol-5-yl)ethyl phosphate => Thiamin monophosphate. 4-Amino-5-hydroxymethyl-2-methylpyrimidine diphosphate + 2-(2-Carboxy-4-methylthiazol-5-yl)ethyl phosphate <=> Thiamin monophosphate + Diphosphate + CO2 (R10712, EC 2.5.1.3). Catalysed by hydroxymethylpyrimidine kinase / phosphomethylpyrimidine kinase / thiamine-phosphate diphosphorylase: thiE.
  Thiamin monophosphate => Thiamin diphosphate. ATP + Thiamin monophosphate <=> ADP + Thiamin diphosphate (R00617, EC 2.7.4.16). Catalysed by thiamine-monophosphate kinase: thiL (B824_18690).
  Coproporphyrin III => Fe-coproporphyrin III. Fe-coproporphyrin III + 2 H+ <=> Coproporphyrin III + Fe2+ (R11329, EC 4.99.1.9). Catalysed by protoporphyrin/coproporphyrin ferrochelatase: hemH.
  L-Formylkynurenine => L-Kynurenine. L-Formylkynurenine + H2O <=> Formate + L-Kynurenine (R01959, EC 3.5.1.9). Catalysed by arylformamidase: B824_24860.
  D-Glucose 1-phosphate => UDP-glucose. UTP + D-Glucose 1-phosphate <=> Diphosphate + UDP-glucose (R00289, EC 2.7.7.9). Catalysed by UTP--glucose-1-phosphate uridylyltransferase: galU (B824_11940).
  L-Gulonate => L-Gulono-1,4-lactone. L-Gulono-1,4-lactone + H2O <=> L-Gulonate (R02933, EC 3.1.1.17). Catalysed by gluconolactonase: B824_1230.
  2-Oxo-3-hydroxy-4-phosphobutanoate <=> O-Phospho-4-hydroxy-L-threonine. O-Phospho-4-hydroxy-L-threonine + 2-Oxoglutarate <=> 2-Oxo-3-hydroxy-4-phosphobutanoate + L-Glutamate (R05085, EC 2.6.1.52). Catalysed by phosphoserine aminotransferase: serC (B824_14570).
  Pyridoxine phosphate => Pyridoxal phosphate. Pyridoxine phosphate + Oxygen <=> Hydrogen peroxide + Pyridoxal phosphate (R00278, EC 1.4.3.5). Catalysed by pyridoxamine 5'-phosphate oxidase: pdxH (B824_900).
  L-Valine <=> 3-Methyl-2-oxobutanoic acid. L-Valine + 2-Oxoglutarate <=> 3-Methyl-2-oxobutanoic acid + L-Glutamate (R01214, EC 2.6.1.42). Catalysed by branched-chain amino acid aminotransferase: B824_18830.
  8-Amino-7-(carboxyamino)nonanoate => Dethiobiotin. 8-Amino-7-(carboxyamino)nonanoate + ATP <=> Dethiobiotin + ADP + Orthophosphate (R12934, EC 6.3.3.3). Catalysed by dethiobiotin synthetase: bioD.
  D-Ribose 5-phosphate + D-Glyceraldehyde 3-phosphate + L-Glutamine => Pyridoxal phosphate. D-Ribose 5-phosphate + D-Glyceraldehyde 3-phosphate + L-Glutamine <=> Pyridoxal phosphate + L-Glutamate + 3 H2O + Orthophosphate (R10089, EC 4.3.3.6). Catalysed by pyridoxal 5'-phosphate synthase pdxS subunit: pdxS (B824_2580); pyridoxal 5'-phosphate synthase pdxT subunit: pdxT (B824_2570).
  Chorismate => 4-Amino-4-deoxychorismate. Chorismate + L-Glutamine <=> 4-Amino-4-deoxychorismate + L-Glutamate (R01716, EC 2.6.1.85). Catalysed by para-aminobenzoate synthetase component II: B824_20050; para-aminobenzoate synthetase component I: B824_20070.
  4-Amino-4-deoxychorismate => 4-Aminobenzoate. 4-Amino-4-deoxychorismate <=> 4-Aminobenzoate + Pyruvate (R05553, EC 4.1.3.38). Catalysed by 4-amino-4-deoxychorismate lyase: B824_20080.
  Phylloquinone => Phylloquinol. Phylloquinone + NADH + H+ <=> Phylloquinol + NAD+ (R03816, EC 1.6.5.2). Catalysed by NAD(P)H dehydrogenase (quinone): B824_23310.
  GTP => 7,8-Dihydroneopterin 3'-triphosphate. GTP + H2O <=> 7,8-Dihydroneopterin 3'-triphosphate + Formate (R00424, EC 3.5.4.16). Catalysed by GTP cyclohydrolase IA: folE.
  7,8-Dihydroneopterin 3'-triphosphate => 6-Pyruvoyltetrahydropterin. 7,8-Dihydroneopterin 3'-triphosphate <=> 6-Pyruvoyltetrahydropterin + Triphosphate (R04286, EC 4.2.3.12). Catalysed by 6-pyruvoyltetrahydropterin/6-carboxytetrahydropterin synthase: queD (B824_18320).
  4-Methyl-5-(2-phosphooxyethyl)thiazole + 4-Amino-5-hydroxymethyl-2-methylpyrimidine diphosphate => Thiamin monophosphate. 4-Amino-5-hydroxymethyl-2-methylpyrimidine diphosphate + 4-Methyl-5-(2-phosphooxyethyl)thiazole <=> Diphosphate + Thiamin monophosphate (R03223, EC 2.5.1.3). Catalysed by hydroxymethylpyrimidine kinase / phosphomethylpyrimidine kinase / thiamine-phosphate diphosphorylase: thiE.
  Menaquinone => Menaquinol. Menaquinone + H+ + NADH <=> Menaquinol + NAD+ (R02964, EC 1.6.5.2). Catalysed by NAD(P)H dehydrogenase (quinone): B824_23310.
  NAD+ => NADP+. ATP + NAD+ <=> ADP + NADP+ (R00104, EC 2.7.1.23). Catalysed by NAD+ kinase: B824_19860.
  Dihydrofolate <=> Folate. Dihydrofolate + NAD+ <=> Folate + NADH + H+ (R02235, EC 1.5.1.3). Catalysed by dihydrofolate reductase: folA.
  Folate => Tetrahydrofolate. Tetrahydrofolate + 2 NAD+ <=> Folate + 2 NADH + 2 H+ (R00937, EC 1.5.1.3). Catalysed by dihydrofolate reductase: folA.
  Tetrahydrofolate <=> THF-L-glutamate. ATP + Tetrahydrofolate + L-Glutamate <=> ADP + Orthophosphate + THF-L-glutamate (R00942, EC 6.3.2.17). Catalysed by dihydrofolate synthase / folylpolyglutamate synthase: folC.
  Folate => Tetrahydrofolate. Tetrahydrofolate + 2 NADP+ <=> Folate + 2 NADPH + 2 H+ (R00940, EC 1.5.1.3). Catalysed by dihydrofolate reductase: folA.
  Dihydrofolate <=> Folate. Dihydrofolate + NADP+ <=> Folate + NADPH + H+ (R02236, EC 1.5.1.3). Catalysed by dihydrofolate reductase: folA.
  4-Amino-5-hydroxymethyl-2-methylpyrimidine => 4-Amino-2-methyl-5-(phosphooxymethyl)pyrimidine. ATP + 4-Amino-5-hydroxymethyl-2-methylpyrimidine <=> ADP + 4-Amino-2-methyl-5-(phosphooxymethyl)pyrimidine (R03471, EC 2.7.1.49). Catalysed by hydroxymethylpyrimidine kinase / phosphomethylpyrimidine kinase / thiamine-phosphate diphosphorylase: thiE.
  5-(2-Hydroxyethyl)-4-methylthiazole => 4-Methyl-5-(2-phosphooxyethyl)thiazole. ATP + 5-(2-Hydroxyethyl)-4-methylthiazole <=> ADP + 4-Methyl-5-(2-phosphooxyethyl)thiazole (R04448, EC 2.7.1.50). Catalysed by hydroxyethylthiazole kinase: thiM (B824_21210).
  Enzyme N6-(dihydrolipoyl)lysine <=> Enzyme N6-(lipoyl)lysine. Enzyme N6-(dihydrolipoyl)lysine + NAD+ <=> Enzyme N6-(lipoyl)lysine + NADH + H+ (R07618, EC 1.8.1.4). Catalysed by dihydrolipoyl dehydrogenase: lpdA (B824_14730).
  Pyridoxal <=> Pyridoxal phosphate. ATP + Pyridoxal <=> ADP + Pyridoxal phosphate (R00174, EC 2.7.1.35). Catalysed by pyridoxine kinase: pdxY (B824_2990).
  L-Methionine => S-Adenosyl-L-methionine. Orthophosphate + Diphosphate + S-Adenosyl-L-methionine <=> ATP + L-Methionine + H2O (R00177, EC 2.5.1.6). Catalysed by S-adenosylmethionine synthetase: metK (B824_7690).
  Pyridoxine <=> Pyridoxine phosphate. ATP + Pyridoxine <=> ADP + Pyridoxine phosphate (R01909, EC 2.7.1.35). Catalysed by pyridoxine kinase: pdxY.
  L-Cysteine => [Enzyme]-S-sulfanylcysteine. [Enzyme]-cysteine + L-Cysteine <=> [Enzyme]-S-sulfanylcysteine + L-Alanine (R07460, EC 2.8.1.7). Catalysed by cysteine desulfurase: B824_10040.
  7,8-Dihydrobiopterin => Tetrahydrobiopterin. Tetrahydrobiopterin + NADP+ <=> 7,8-Dihydrobiopterin + NADPH + H+ (R11765, EC 1.5.1.3). Catalysed by dihydrofolate reductase: folA.
  THF-polyglutamate <=> THF-polyglutamate. ATP + THF-polyglutamate(n) + L-Glutamate <=> ADP + Orthophosphate + THF-polyglutamate(n+1) (R04241, EC 6.3.2.17). Catalysed by dihydrofolate synthase / folylpolyglutamate synthase: folC.

Modules complete in this genome:
  Tetrahydrofolate biosynthesis, GTP => THF (M00126)
  Adenine ribonucleotide biosynthesis, IMP => ADP,ATP (M00049)
  Pyrimidine ribonucleotide biosynthesis, UMP => UDP/UTP,CDP/CTP (M00052)
  Menaquinone biosynthesis, chorismate (+ polyprenyl-PP) => menaquinol (M00116)
  Ubiquinone biosynthesis, prokaryotes, chorismate (+ polyprenyl-PP) => ubiquinol (M00117)
  Coenzyme A biosynthesis, pantothenate => CoA (M00120)
  Heme biosynthesis, plants and bacteria, glutamate => heme (M00121)
  Biotin biosynthesis, pimeloyl-ACP/CoA => biotin (M00123)
  Pimeloyl-ACP biosynthesis, BioC-BioH pathway, malonyl-ACP => pimeloyl-ACP (M00572)
  Lipoic acid biosynthesis, plants and bacteria, octanoyl-ACP => dihydrolipoyl-E2/H (M00881)
  Molybdenum cofactor biosynthesis, GTP => molybdenum cofactor (M00880)
  Pyridoxal phosphate biosynthesis, R5P + glyceraldehyde-3P + glutamine => pyridoxal-P (M00916)
